AGORA2 Klebsiella pneumoniae subsp pneumoniae Ecl8: Phenylpropanoid biosynthesis
Organism: Klebsiella pneumoniae subsp pneumoniae Ecl8
4 reactions and 2 genes.
Reactions are grouped by the subsystem they have in other AGORA2 strains.

1. Coniferyl aldehyde:NADP oxidoreductase (CALDHOR)
   Coniferaldehyde + H2O + NADP+ ⇌ Ferulate + 2 H+ + NADPH  (cytoplasm)
   Genes: BN373_RS10695 or WP_002910404.1

2. Coniferyl aldehyde:NAD oxidoreductase (CALDOR)
   Coniferaldehyde + H2O + NAD+ ⇌ Ferulate + 2 H+ + NADH  (cytoplasm)
   Genes: BN373_RS10695 or WP_002910404.1

3. sinapoyl aldehyde:NADP oxidoreductase (SALDOR)
   H2O + NADP+ + Sinapaldehyde ⇌ 2 H+ + NADPH + Sinapate  (cytoplasm)
   Genes: BN373_RS10695 or WP_002910404.1

4. sinapoyl aldehyde:NAD oxidoreductase (SPLALDOR)
   H2O + NAD+ + Sinapaldehyde ⇌ 2 H+ + NADH + Sinapate  (cytoplasm)
   Genes: WP_002910404.1 or BN373_RS10695

Genes: BN373_RS10695, WP_002910404.1